One carbon pool by folate in Desulfolucanica intricata
Subsystem of 1285191.0 (lanl/friendlyNets), a genome-scale metabolic model of Desulfolucanica intricata. It holds 9 reactions and 7 genes.
The model file names no subsystems; reactions are grouped by the subsystem or pathway that their identifiers have in BiGG, VMH, KEGG or MetaCyc, so a group may be only a fragment of its pathway.

1. 5-methyltetrahydrofolate:NADP+ oxidoreductase (rxn00910_c0), EC 1.5.1.20
   5-Methyltetrahydrofolate + NADP <=> 5-10-Methylenetetrahydrofolate + NADPH + H+  (cytosol)
   Genes: WP_066635872.1

2. 5,10-methylenetetrahydrofolate:NADP+ oxidoreductase (rxn00907_c0), EC 1.5.1.5
   NADP + 5-10-Methylenetetrahydrofolate <=> 5-10-Methenyltetrahydrofolate + NADPH  (cytosol)
   Genes: WP_066637565.1

3. 5,10-Methenyltetrahydrofolate 5-hydrolase(decyclizing) (rxn01211_c0), EC 3.5.4.9
   H2O + 5-10-Methenyltetrahydrofolate <=> H+ + 10-Formyltetrahydrofolate  (cytosol)
   Genes: WP_066637565.1

4. 5-Formiminotetrahydrofolate ammonia-lyase (cyclizing) (rxn01654_c0), EC 4.3.1.4
   NH3 + 5-10-Methenyltetrahydrofolate => 5-Formiminotetrahydrofolate + 2 H+  (cytosol)
   Genes: WP_066637563.1

5. rxn03005 (rxn03005_c0), EC 2.1.2.2
   N-Formyl-GAR + 2 H+ + Tetrahydrofolate <=> GAR + H2O + 5-10-Methenyltetrahydrofolate  (cytosol)
   Genes: WP_066637170.1

6. S-Aminomethyldihydrolipoylprotein:(6S)-tetrahydrofolate aminomethyltransferase (ammonia-forming) (rxn01652_c0), EC 2.1.2.10
   H2O + 5-10-Methenyltetrahydrofolate <=> H+ + 5-Formyltetrahydrofolate  (cytosol)
   Genes: WP_066634010.1

7. 5-Formyltetrahydrofolate cyclo-ligase (ADP-forming) (rxn01653_c0), EC 6.3.3.2
   5-Formyltetrahydrofolate + ATP => ADP + Phosphate + 5-10-Methenyltetrahydrofolate  (cytosol)
   Genes: WP_066632734.1

8. 5,6,7,8-Tetrahydrofolate:NADP+ oxidoreductase (rxn00686_c0), EC 1.5.1.3
   NADPH + H+ + Dihydrofolate => NADP + Tetrahydrofolate  (cytosol)

9. Formate:tetrahydrofolate ligase (ADP-forming) (rxn00690_c0), EC 6.3.4.3
   ATP + Formate + Tetrahydrofolate => ADP + Phosphate + 10-Formyltetrahydrofolate  (cytosol)
   Genes: WP_066634340.1

Genes: WP_066635872.1, WP_066637565.1, WP_066637563.1, WP_066632734.1, WP_066634340.1, WP_066637170.1, WP_066634010.1